618.3 (emmamglass/ProbioticsAndWomensHealth): Riboflavin metabolism
Organism: Serratia odorifera
10 reactions and 15 genes.
The model file names no subsystems; reactions are grouped by the subsystem or pathway that their identifiers have in BiGG, VMH, KEGG or MetaCyc, so a group may be only a fragment of its pathway.
Gene identifiers with a prefix, such as sof:NCTC11214_01949, appear to be sequence matches in KEGG and can belong to other species.

1. 5-amino-6-(5-phosphoribitylamino)uracil phosphatase (rxn31834_c), EC 3.1.3.-, 3.1.3.104
   5-Amino-6--5-phosphoribitylaminouracil + H2O -> 4--1-D-Ribitylamino-5-aminouracil + Phosphate  (cytosol)
   Genes: sof:NCTC11214_01949 or plut:EI981_23865 or bco:Bcell_4192 or grc:GI584_04665 or coh:EAV92_01390 or erm:EYR00_04730

2. 5-amino-6-(D-ribitylamino)uracil butanedionetransferase (rxn32021_c), EC 2.5.1.78
   4--1-D-Ribitylamino-5-aminouracil + 3-4-dihydroxy-2-butanone4-phosphate -> 2 H2O + Phosphate + H+ + 6-7-Dimethyl-8--1-D-ribityllumazine  (cytosol)
   Genes: sof:NCTC11214_00430

3. 6,7-Dimethyl-8-(1-D-ribityl)lumazine:6,7-dimethyl-8-(1-D-ribityl) (rxn32591_c), EC 2.5.1.9
   2 6-7-Dimethyl-8--1-D-ribityllumazine + H+ -> Riboflavin + 4--1-D-Ribitylamino-5-aminouracil  (cytosol)
   Genes: sof:NCTC11214_04630

4. ATP:riboflavin 5'-phosphotransferase (rxn32424_c), EC 2.7.1.26
   ATP + Riboflavin <-> ADP + FMN  (cytosol)
   Genes: sof:NCTC11214_00833 or sbr:SY1_23010

5. Fmn Hydrolase (rxn38689_c), EC 3.1.3.-, 3.1.3.102, 3.1.3.2
   FMN + H2O -> Riboflavin + Phosphate + H+  (cytosol)
   Genes: sof:NCTC11214_01949 or erm:EYR00_04730 or sof:NCTC11214_01745

6. ATP:FMN adenylyltransferase (rxn33129_c), EC 2.7.7.2
   ATP + FMN -> PPi + FAD  (cytosol)
   Genes: sof:NCTC11214_00833 or sbr:SY1_23010

7. 3,4-Dihydroxy-2-butanone 4-phosphate synthase (rxn32814_c), EC 4.1.99.12
   D-Ribulose5-phosphate -> 3-4-dihydroxy-2-butanone4-phosphate + Formate + H+  (cytosol)
   Genes: sof:NCTC11214_02401

8. GTP 7,8-8,9-dihydrolase (diphosphate-forming) (rxn32287_c), EC 3.5.4.25
   3 H2O + GTP -> 2,5-Diamino-6-(5'-phosphoribosylamino)-4-pyrimidineone + PPi + Formate + 3 H+  (cytosol)
   Genes: arn:CGK93_10245 or sof:NCTC11214_04227

9. 2,5-Diamino-6-hydroxy-4-(5-phosphoribosylamino)-pyrimidine 2-aminohydrolase (rxn32932_c), EC 3.5.4.26
   H2O + H+ + 2,5-Diamino-6-(5'-phosphoribosylamino)-4-pyrimidineone -> 5-Amino-6--5-phosphoribosylaminouracil + NH3  (cytosol)
   Genes: sof:NCTC11214_00431

10. 5-Amino-6-(5-Phosphoribitylamino)Uracil:Nadp+ 1'-Oxidoreductase (rxn33143_c), EC 1.1.1.193
   NADP + 5-Amino-6--5-phosphoribitylaminouracil <-> NADPH + H+ + 5-Amino-6--5-phosphoribosylaminouracil  (cytosol)
   Genes: sof:NCTC11214_00431

Genes: sof:NCTC11214_01949, plut:EI981_23865, bco:Bcell_4192, grc:GI584_04665, coh:EAV92_01390, erm:EYR00_04730, sof:NCTC11214_01745, sof:NCTC11214_02401, arn:CGK93_10245, sof:NCTC11214_04227, sof:NCTC11214_04630, sof:NCTC11214_00833, sbr:SY1_23010, sof:NCTC11214_00431, sof:NCTC11214_00430